AGORA2 Bacillus cereus BAG1X1 3: genome-scale metabolic model of Bacillus cereus BAG1X1 3 (version 2.01)
AGORA2 reconstructs the metabolism of human-associated microbes: drafts from KBase/ModelSEED refined with the DEMETER pipeline (Heinken et al. 2023, PMID 36658342).

The model has 2053 reactions, 1892 metabolites and 1912 genes. Metabolites by compartment: cytosol 1701, extracellular space 191.

Subsystems (reactions, genes):
- Exchange/demand reaction: 210, 134
- Glycerophospholipid metabolism: 203, 90
- Transport, extracellular: 196, 266
- Fatty acid synthesis: 127, 38
- Cell wall biosynthesis: 80, 67
- Nucleotide interconversion: 79, 81
- Arginine and proline metabolism: 50, 91
- Valine, leucine, and isoleucine metabolism: 46, 66
- Xenobiotics metabolism: 45, 53
- Methionine and cysteine metabolism: 40, 84
- Flavonoid, isoflavonoid, and polyphenol metabolism: 37, 25
- Glycolysis/gluconeogenesis: 36, 69
- Reactions with no subsystem: 30, 75
- Folate metabolism: 29, 43
- Ubiquinone and other terpenoid-quinone biosynthesis: 26, 16
- Citric acid cycle: 25, 30
- Pyruvate metabolism: 25, 54
- Glycine, serine, alanine, and threonine metabolism: 25, 38
- Starch and sucrose metabolism: 24, 23
- Pentose phosphate pathway: 23, 36
- Pyrimidine catabolism: 21, 34
- Tryptophan metabolism: 21, 47
- Pyrimidine synthesis: 21, 23
- Biotin metabolism: 20, 16
- Histidine metabolism: 20, 36
- Phenylalanine metabolism: 20, 43
- Peptide metabolism: 19, 11
- Miscellaneous: 19, 49
- Thiamine metabolism: 19, 28
- NAD metabolism: 18, 32
- Terpenoid backbone biosynthesis: 18, 21
- Lysine metabolism: 17, 34
- Purine catabolism: 16, 34
- Glutamate metabolism: 16, 31
- Fatty acid oxidation: 16, 30
- Glyoxylate and dicarboxylate metabolism: 15, 28
- Propanoate metabolism: 15, 41
- Pentose and glucuronate interconversions: 15, 32
- Fructose and mannose metabolism: 15, 29
- Alanine and aspartate metabolism: 15, 33
- Butanoate metabolism: 13, 26
- Aminosugar metabolism: 13, 28
- Vitamin B2 metabolism: 13, 20
- CoA synthesis: 12, 15
- Tyrosine metabolism: 12, 45
- Vitamin B12 metabolism: 12, 10
- Sulfur metabolism: 12, 30
- Inositol phosphate metabolism: 11, 10
- Purine synthesis: 11, 12
- Vitamin B6 metabolism: 10, 11
- Heme synthesis: 10, 16
- Beta-alanine metabolism: 9, 23
- Urea cycle: 9, 17
- Glutathione metabolism: 9, 18
- Aminobenzoate degradation: 8, 18
- Drug metabolism: 8, 9
- Nucleotide sugar metabolism: 7, 11
- Ascorbate and aldarate metabolism: 7, 7
- Galactose metabolism: 7, 23
- Sphingolipid metabolism: 6, 8
- Nitrogen metabolism: 6, 5
- Plant polysaccharide degradation: 5, 4
- N-glycan degradation: 5, 5
- Tetrahydrobiopterin metabolism: 5, 10
- Cholesterol metabolism: 5, 8
- O-glycan degradation: 5, 3
- Unassigned: 5, 8
- Caffeine metabolism: 4, 1
- Methane metabolism: 4, 3
- Steroid metabolism: 4, 5
- Nucleotide salvage pathway: 4, 7
- Phenylpropanoid biosynthesis: 4, 2
- Squalene and cholesterol synthesis: 4, 7
- Vitamin A metabolism: 4, 10
- Selenoamino acid metabolism: 4, 20
- Benzoate degradation: 3, 6
- Zeatin biosynthesis: 3, 3
- Fluorobenzoate degradation: 3, 1
- Biosynthesis of 12-, 14- and 16-membered macrolides: 3, 2
- Bile acid metabolism: 3, 37
- Geraniol degradation: 3, 8
- Lipopolysaccharide biosynthesis: 3, 4
- Fatty acid biosynthesis: 3, 2
- Isoquinoline alkaloid biosynthesis: 3, 3
- ROS detoxification: 3, 22
- Chlorocyclohexane and chlorobenzene degradation: 2, 1
- D-Arginine and D-ornithine metabolism: 2, 2
- Toluene degradation: 2, 3
- Carbon fixation pathways in prokaryotes: 2, 9
- Tropane, piperidine and pyridine alkaloid biosynthesis: 2, 2
- Atrazine degradation: 2, 4
- Oxidative phosphorylation: 2, 6
- tRNA Charging: 2, 3
- Biosynthesis of siderophore group nonribosomal peptides: 2, 16
- Taurine and hypotaurine metabolism: 2, 5
- Histone phosphorylation: 2, 4
- Limonene and pinene degradation: 2, 4
- Naphthalene degradation: 2, 4
- Bile acid synthesis: 2, 9
- Others: 2, 4
- Caprolactam degradation: 1, 1
- Glycine, serine and threonine metabolism: 1, 1
- Phosphonate and phosphinate metabolism: 1, 1
- Indole alkaloid biosynthesis: 1, 2
- C5-branched dibasic acid metabolism: 1, 1
- Nicotine degradation: 1, 1
- Alkaloid synthesis: 1, 1
- Glycosphingolipid metabolism: 1, 2
- Arachidonic acid metabolism: 1, 1
- Primary amine metabolism: 1, 4
- Cyanoamino acid metabolism: 1, 4
- Aminophosphonate metabolism: 1, 2
- Lipoate metabolism: 1, 1
- Carbon fixation in photosynthetic organisms: 1, 1